blankName (saracardoso/Metabolic_Models): Androgen metabolism
Organism: Homo sapiens
29 reactions and 23 genes.

1. MAR01945, EC 1.14.99.9
   H+ + NADPH + O2 + pregnenolone → 17alpha-hydroxypregnenolone + H2O + NADP+  (endoplasmic reticulum)
   Genes: CYP17A1 Closed in the default model.

2. MAR01960, EC 1.14.99.-
   17alpha-hydroxypregnenolone + NADPH + O2 → acetate + dehydroepiandrosterone + H2O + NADP+  (endoplasmic reticulum)
   Genes: CYP17A1 or BCO2
   Evidence: PMID 7578007, 10049998, 7578007, 10049998 Closed in the default model.

3. MAR01968, EC 1.1.1.145
   dehydroepiandrosterone + NAD+ → 5-androstene-3,17-dione + H+ + NADH  (endoplasmic reticulum)
   Genes: HSD3B1 or HSD3B2 Closed in the default model.

4. MAR01971, EC 5.3.3.1
   5-androstene-3,17-dione + H+ + NAD+ → 4-androstene-3,17-dione + NADH  (endoplasmic reticulum)
   Genes: HSD3B1 or HSD3B2
   Evidence: PMID 2243100, 9536209 Closed in the default model.

5. MAR01974, EC 1.1.1.62, 1.1.1.64
   4-androstene-3,17-dione + H+ + NADPH → NADP+ + testosterone  (endoplasmic reticulum)
   Genes: HSD17B6 or HSD17B2 or HSD17B1 or HSD17B3 or HSD17B7 or HSD17B12 or AKR1C3 or HSD17B11 or HSD17B8
   Evidence: PMID 10049998 Closed in the default model.

6. MAR01977, EC 1.3.1.22
   H+ + NADPH + testosterone → 5-alpha-dihydrotestosterone + NADP+  (endoplasmic reticulum)
   Genes: SRD5A3 or SRD5A1 or SRD5A2
   Evidence: PMID 2339109, 1944596, 9208814, 17986282, 9536209

7. MAR02015, EC 1.3.1.22
   4-androstene-3,17-dione + H+ + NADPH ⇌ 5alpha-androstane-3,17-dione + NADP+  (endoplasmic reticulum)
   Genes: SRD5A3 or SRD5A1 or SRD5A2

8. MAR02017, EC 1.1.1.209, 1.1.1.213, 1.1.1.50
   5alpha-androstane-3,17-dione + H+ + NADH → androsterone + NAD+  (endoplasmic reticulum)
   Genes: AKR1C2 or AKR1C1 or AKR1C3 or AKR1C4 Closed in the default model.

9. MAR02019, EC 1.1.1.209, 1.1.1.213, 1.1.1.50
   5alpha-androstane-3,17-dione + H+ + NADPH → androsterone + NADP+  (endoplasmic reticulum)
   Genes: AKR1C2 or AKR1C1 or AKR1C3 or AKR1C4 Closed in the default model.

10. MAR02020, EC 3.1.6.2
   androsterone sulfate + H2O ⇌ androsterone + H+ + sulfate  (cytosol)
   Genes: STS
   Evidence: PMID 2969800

11. MAR02025, EC 3.1.6.2
   5-alpha-dihydrotestosterone + H+ + sulfate ⇌ 5alpha-dihydrotestosterone-sulfate + H2O  (cytosol)
   Genes: STS
   Evidence: PMID 11886493

12. MAR01944, EC 1.14.99.9
   H+ + NADPH + O2 + pregnenolone → 17alpha-hydroxypregnenolone + H2O + NADP+  (cytosol)
   Genes: CYP17A1
   Evidence: PMID 10406467

13. MAR01958, EC 4.1.2.30
   17alpha-hydroxypregnenolone + 2 H+ + 2 NADPH + O2 → acetaldehyde + dehydroepiandrosterone + 2 H2O + 2 NADP+  (cytosol)
   Genes: CYP17A1
   Evidence: PMID 10406467, 9536209 Closed in the default model.

14. MAR01967, EC 1.1.1.145
   dehydroepiandrosterone + NAD+ → 5-androstene-3,17-dione + H+ + NADH  (cytosol)
   Genes: HSD3B1 or HSD3B2

15. MAR01970, EC 5.3.3.1
   5-androstene-3,17-dione + H+ + NAD+ → 4-androstene-3,17-dione + NADH  (cytosol)
   Genes: HSD3B1 or HSD3B2
   Evidence: PMID 2243100, 9536209

16. MAR01973, EC 1.1.1.62, 1.1.1.64
   4-androstene-3,17-dione + H+ + NADPH → NADP+ + testosterone  (cytosol)
   Genes: HSD17B6 or HSD17B2 or HSD17B1 or HSD17B3 or HSD17B7 or HSD17B12 or AKR1C3 or HSD17B11 or HSD17B8
   Evidence: PMID 2197970, 8547185, 8075637, 9536209, 10049998 Closed in the default model.

17. MAR01976, EC 1.3.1.22
   H+ + NADPH + testosterone → 5-alpha-dihydrotestosterone + NADP+  (cytosol)
   Genes: SRD5A3 or SRD5A1 or SRD5A2
   Evidence: PMID 2339109, 1944596, 9208814, 17986282, 9536209

18. MAR01978, EC 1.1.1.50
   5-alpha-dihydrotestosterone + H+ + NADPH ⇌ 5alpha-androstane-3alpha,17beta-diol + NADP+  (cytosol)
   Genes: AKR1C4
   Evidence: PMID 11134149, 10487690

19. MAR02014, EC 1.3.1.3, 1.3.99.6
   4-androstene-3,17-dione + H+ + NADPH ⇌ 5alpha-androstane-3,17-dione + NADP+  (cytosol)
   Genes: AKR1D1

20. MAR02016, EC 1.1.1.209, 1.1.1.213, 1.1.1.50
   5alpha-androstane-3,17-dione + H+ + NADH → androsterone + NAD+  (cytosol)
   Genes: AKR1C2 or AKR1C1 or AKR1C3 or AKR1C4 Closed in the default model.

21. MAR02018, EC 1.1.1.209, 1.1.1.213, 1.1.1.50
   5alpha-androstane-3,17-dione + H+ + NADPH → androsterone + NADP+  (cytosol)
   Genes: AKR1C2 or AKR1C1 or AKR1C3 or AKR1C4 Closed in the default model.

22. MAR01969, EC 2.8.2.4
   dehydroepiandrosterone + PAPS → dehydroepiandrosterone sulfate + H+ + PAP  (cytosol)
   Genes: SULT1E1
   Evidence: PMID 7589785, 10049998 Closed in the default model.

23. MAR01959, EC 1.14.99.-
   17alpha-hydroxypregnenolone + NADPH + O2 → acetate + dehydroepiandrosterone + H2O + NADP+  (cytosol)
   Genes: CYP17A1 or BCO2
   Evidence: PMID 7578007, 10049998, 7578007, 10049998 Closed in the default model.

24. MAR01962, EC 2.8.2.2
   17alpha-hydroxypregnenolone + PAPS → 17alpha-hydroxypregnenolone sulfate + H+ + PAP  (cytosol)
   Genes: SULT2B1
   Evidence: PMID 1606923, 10049998

25. MAR01963, EC 3.1.6.2
   17alpha-hydroxypregnenolone sulfate + H2O → 17alpha-hydroxypregnenolone + H+ + sulfate  (cytosol)
   Genes: STS
   Evidence: PMID 1606923, 10049998 Closed in the default model.

26. MAR01982, EC 1.1.1.145
   17alpha-hydroxypregnenolone + NAD+ → H+ + NADH + pregn-5-ene-3,20-dione-17-ol  (cytosol)
   Genes: HSD3B1 or HSD3B2
   Evidence: PMID 2243100, 2770297, 1944309, 12832414 Closed in the default model.

27. MAR01983, EC 5.3.3.1
   pregn-5-ene-3,20-dione-17-ol → 17alpha-hydroxyprogesterone  (cytosol)
   Genes: HSD3B1 or HSD3B2
   Evidence: PMID 2243100 Closed in the default model.

28. MAR01952, EC 2.8.2.2
   PAPS + pregnenolone → H+ + PAP + pregnenolone sulfate  (cytosol)
   Genes: SULT2B1

29. MAR01953, EC 3.1.6.2
   H2O + pregnenolone sulfate → H+ + pregnenolone + sulfate  (cytosol)
   Genes: STS
   Evidence: PMID 10049998, 1606923 Closed in the default model.

Genes: CYP17A1, SULT2B1, STS, BCO2, HSD3B1, HSD3B2, SULT1E1, HSD17B6, HSD17B2, HSD17B1, HSD17B3, HSD17B7, HSD17B12, AKR1C3, HSD17B11, HSD17B8, SRD5A3, SRD5A1, SRD5A2, AKR1C4, AKR1D1, AKR1C2, AKR1C1